A KEGG organism pathway
Organism: Shewanella baltica OS185 (Prokaryotes > Bacteria > other Gammaproteobacteria > Shewanella)
The steps and any description are KEGG's general ones. This genome's genes are matched to them by orthology.

Interactions and regulation (reference wiring, genes placed by orthology)
- Shew185_2386 [iscS] activates Shew185_1160 [TST].
- Shew185_2386 [iscS] activates Shew185_0013 [tusA]/Shew185_1784 [tusA].
- Shew185_0013 [tusA]/Shew185_1784 [tusA] activates Shew185_2206 [tusD].
- Shew185_2206 [tusD] activates Shew185_2207 [tusC] and Shew185_2209 [tusE].
- Shew185_2209 [tusE] activates Shew185_2471 [mnmA] by binding.
- Shew185_0279 [moaD] binds Shew185_0130 [moeB].
- Shew185_0279 [moaD] activates Shew185_0280 [MOCS2B].
- Shew185_2386 [iscS] activates Shew185_0130 [moeB].
- Shew185_2208 [tusB] activates Shew185_2207 [tusC].

Genes
- Shew185_2386: cysteine desulfurase IscS [K04487; EC 2.8.1.7]
- Shew185_1160: Rhodanese domain protein [K01011; EC 2.8.1.1, 2.8.1.2]
- Shew185_0013: SirA family protein [K04085; EC 2.8.1.-]
- Shew185_1784: SirA family protein [K04085; EC 2.8.1.-]
- Shew185_2208: DsrH family protein [K07237]
- Shew185_2207: DsrE family protein [K07236]
- Shew185_2206: DsrE family protein [K07235; EC 2.8.1.-]
- [EC:2.8.1.-]
- Shew185_2209: DsrC family protein [K11179; EC 2.8.1.-]
- Shew185_2471: tRNA (5-methylaminomethyl-2-thiouridylate)-methyltransferase [K00566; EC 2.8.1.13]
- Shew185_0280: molybdopterin biosynthesis MoaE protein [K03635; EC 2.8.1.12]
- Shew185_0277: molybdenum cofactor biosynthesis protein
- Shew185_4322: molybdenum cofactor biosynthesis protein
- Shew185_0279: molybdopterin converting factor, subunit 1 [K03636]
- Shew185_0130: molybdopterin synthase sulfurylase MoeB [K21029; EC 2.7.7.80]
- Shew185_0278: molybdenum cofactor biosynthesis protein

The pathway described above: Sulfur relay system - Shewanella baltica OS185
KEGG pathway sbm04122
Class: Genetic Information Processing > Folding, sorting and degradation
